Cardiolipin Biosynthesis CL(i-14:0/i-17:0/a-15:0/i-17:0)[rac] (SMP0458516, PW477094)

Organism: Homo sapiens
Category: Metabolite Pathway / Metabolic

Reactions among these elements:
1. Dihydroxyacetone phosphate + NADH => Glycerol 3-phosphate + NAD; catalyst: Glycerol-3-phosphate dehydrogenase [NAD(+)], cytoplasmic (GPD1)
2. Isotetradecanoyl-CoA + Glycerol 3-phosphate => Coenzyme A + LysoPA(i-14:0/0:0); catalyst: Glycerol-3-phosphate acyltransferase (GPAM)
3. LysoPA(i-14:0/0:0) + Isoheptadecanoyl-CoA => PA(i-14:0/i-17:0) + Coenzyme A; catalyst: 1-Acyl-sn-glycerol-3-phosphate acyltransferase epsilon (AGPAT5)
4. Cytidine triphosphate + PA(i-14:0/i-17:0) => Pyrophosphate + CDP-DG(i-14:0/i-17:0); catalyst: Phosphatidate cytidylyltransferase 2 (CDS2)
5. CDP-DG(i-14:0/i-17:0) + Glycerol 3-phosphate => PGP(i-14:0/i-17:0) + Cytidine monophosphate; catalyst: CDP-diacylglycerol--glycerol-3-phosphate 3-phosphatidyltransferase, mitochondrial (PGS1)

Proteins:
Glycerol-3-phosphate dehydrogenase [NAD(+)], cytoplasmic (GPD1, P21695); 1-Acyl-sn-glycerol-3-phosphate acyltransferase epsilon (AGPAT5, Q9NUQ2); Phosphatidate cytidylyltransferase 2 (CDS2, O95674); CDP-diacylglycerol--glycerol-3-phosphate 3-phosphatidyltransferase, mitochondrial (PGS1, Q32NB8); Phosphatidylglycerophosphatase and protein-tyrosine phosphatase 1 (PTPMT1, Q8WUK0); Cardiolipin synthase (CRLS1, Q9UJA2); Glycerol-3-phosphate acyltransferase

Genes in the diagram:
GPAM

Metabolites:
CDP-DG(a-15:0/i-17:0); CDP-DG(i-14:0/i-17:0); Coenzyme A; Cytidine monophosphate; Cytidine triphosphate; Dihydroxyacetone phosphate; Glycerol 3-phosphate; Hydrogen Ion; Isoheptadecanoyl-CoA; Isotetradecanoyl-CoA; LysoPA(i-14:0/0:0); NAD; NADH; PA(i-14:0/i-17:0); PG(16:0/16:0); PGP(i-14:0/i-17:0); Phosphate; Pyrophosphate; Water

Description:
Cardiolipin (CL) is an important component of the inner mitochondrial membrane where it constitutes about 20% of the total lipid composition. It is essential for the optimal function of numerous enzymes that are involved in mitochondrial energy metabolism (Wikipedia). Cardiolipin biosynthesis occurs mainly in the mitochondria, but there also exists an alternative synthesis route for CDP-diacylglycerol that takes place in the endoplasmic reticulum. This second route may supplement this pathway. All membrane-localized enzymes are coloured dark green in the image. First, dihydroxyacetone phosphate (or glycerone phosphate) from glycolysis is used by the cytosolic enzyme glycerol-3-phosphate dehydrogenase [NAD(+)] to synthesize sn-glycerol 3-phosphate. Second, the mitochondrial outer membrane enzyme glycerol-3-phosphate acyltransferase esterifies an acyl-group to the sn-1 position of sn-glycerol 3-phosphate to form 1-acyl-sn-glycerol 3-phosphate (lysophosphatidic acid or LPA). Third, the enzyme 1-acyl-sn-glycerol-3-phosphate acyltransferase converts LPA into phosphatidic acid (PA or 1,2-diacyl-sn-glycerol 3-phosphate) by esterifying an acyl-group to the sn-2 position of the glycerol backbone. PA is then transferred to the inner mitochondrial membrane to continue cardiolipin synthesis. Fourth, magnesium-dependent phosphatidate cytidylyltransferase catalyzes the conversion of PA into CDP-diacylglycerol. Fifth, CDP-diacylglycerol--glycerol-3-phosphate 3-phosphatidyltransferase synthesizes phosphatidylglycerophosphate (PGP). Sixth, phosphatidylglycerophosphatase and protein-tyrosine phosphatase dephosphorylates PGP to form phosphatidylglycerol (PG). Last, cardiolipin synthase catalyzes the synthesis of cardiolipin by transferring a phosphatidyl group from a second CDP-diacylglycerol to PG. It requires a divalent metal cation cofactor.

References:
PMID 16678169, PMID 21173190, PMID 22409430, PMID 16460752, PMID 24549054, PMID 7772607, PMID 14702039, PMID 17974005